One subsystem of Model Exported from COBRA Toolbox (hongzhonglu/yeast_GEM_multi_omics_analysis), a genome-scale metabolic model of Saccharomyces cerevisiae S288C: 31 reactions and 10 genes.

1. cis-prenyltransferase step 01
   farnesyl diphosphate + isopentenyl diphosphate → diphosphate + geranylgeranyl diphosphate  (cytoplasm)
   Genes: RER2 or SRT1

2. cis-prenyltransferase step 02
   geranylgeranyl diphosphate + isopentenyl diphosphate → diphosphate + pentaprenyl diphosphate  (cytoplasm)
   Genes: RER2 or SRT1

3. cis-prenyltransferase step 03
   isopentenyl diphosphate + pentaprenyl diphosphate → diphosphate + hexaprenyl diphosphate  (cytoplasm)
   Genes: RER2 or SRT1

4. cis-prenyltransferase step 04
   hexaprenyl diphosphate + isopentenyl diphosphate → diphosphate + heptaprenyl diphosphate  (cytoplasm)
   Genes: RER2 or SRT1

5. cis-prenyltransferase step 05
   heptaprenyl diphosphate + isopentenyl diphosphate → diphosphate + octaprenyl diphosphate  (cytoplasm)
   Genes: RER2 or SRT1

6. cis-prenyltransferase step 06
   isopentenyl diphosphate + octaprenyl diphosphate → diphosphate + nonaprenyl diphosphate  (cytoplasm)
   Genes: RER2 or SRT1

7. cis-prenyltransferase step 07
   isopentenyl diphosphate + nonaprenyl diphosphate → decaprenyl diphosphate + diphosphate  (cytoplasm)
   Genes: RER2 or SRT1

8. cis-prenyltransferase step 08
   decaprenyl diphosphate + isopentenyl diphosphate → diphosphate + undecaprenyl diphosphate  (cytoplasm)
   Genes: RER2 or SRT1

9. cis-prenyltransferase step 09
   isopentenyl diphosphate + undecaprenyl diphosphate → diphosphate + dodecaprenyl diphosphate  (cytoplasm)
   Genes: RER2 or SRT1

10. cis-prenyltransferase step 10
   dodecaprenyl diphosphate + isopentenyl diphosphate → diphosphate + tridecaprenyl diphosphate  (cytoplasm)
   Genes: RER2 or SRT1

11. cis-prenyltransferase step 11
   isopentenyl diphosphate + tridecaprenyl diphosphate → diphosphate + tetradecaprenyl diphosphate  (cytoplasm)
   Genes: RER2 or SRT1

12. cis-prenyltransferase step 12
   isopentenyl diphosphate + tetradecaprenyl diphosphate → diphosphate + pentadecaprenyl diphosphate  (cytoplasm)
   Genes: RER2 or SRT1

13. cis-prenyltransferase step 13
   isopentenyl diphosphate + pentadecaprenyl diphosphate → diphosphate + hexadecaprenyl diphosphate  (cytoplasm)
   Genes: RER2 or SRT1

14. cis-prenyltransferase step 14
   hexadecaprenyl diphosphate + isopentenyl diphosphate ⇌ diphosphate + heptadecaprenyl diphosphate  (cytoplasm)
   Genes: RER2 or SRT1

15. cis-prenyltransferase step 15
   heptadecaprenyl diphosphate + isopentenyl diphosphate ⇌ diphosphate + octadecaprenyl diphosphate  (cytoplasm)
   Genes: RER2 or SRT1

16. cis-prenyltransferase step 16
   isopentenyl diphosphate + octadecaprenyl diphosphate → diphosphate + nonadecaprenyl diphosphate  (cytoplasm)
   Genes: RER2 or SRT1

17. cis-prenyltransferase step 17
   isopentenyl diphosphate + nonadecaprenyl diphosphate → diphosphate + icosaprenyl diphosphate  (cytoplasm)
   Genes: RER2 or SRT1

18. cis-prenyltransferase step 18
   icosaprenyl diphosphate + isopentenyl diphosphate → diphosphate + henicosaprenyl diphosphate  (cytoplasm)
   Genes: RER2 or SRT1

19. cis-prenyltransferase step 19
   henicosaprenyl diphosphate + isopentenyl diphosphate → diphosphate + docosaprenyl diphosphate  (cytoplasm)
   Genes: RER2 or SRT1

20. hydroxymethylglutaryl CoA synthase
   acetoacetyl-CoA + acetyl-CoA + H2O → 3-hydroxy-3-methylglutaryl-CoA + CoA + H+  (cytoplasm)
   Genes: ERG13
   Note: alternative MetaNetX ID MNXR100660 (PR #220)

21. hydroxymethylglutaryl CoA reductase
   3-hydroxy-3-methylglutaryl-CoA + 2 H+ + 2 NADPH → (R)-mevalonate + CoA + 2 NADP(+)  (cytoplasm)
   Genes: HMG2 or HMG1
   Note: alternative MetaNetX ID MNXR100659 (PR #220)

22. mevalonate kinase (atp)
   (R)-mevalonate + ATP → (R)-5-phosphomevalonic acid + ADP + H+  (cytoplasm)
   Genes: ERG12

23. phosphomevalonate kinase
   (R)-5-phosphomevalonic acid + ATP → (R)-5-diphosphomevalonic acid + ADP  (cytoplasm)
   Genes: ERG8

24. mevalonate pyrophoshate decarboxylase
   (R)-5-diphosphomevalonic acid + ATP → ADP + CO2 + isopentenyl diphosphate + phosphate  (cytoplasm)
   Genes: MVD1

25. dimethylallyltranstransferase
   isopentenyl diphosphate + prenyl diphosphate(3-) → diphosphate + geranyl diphosphate  (cytoplasm)
   Genes: ERG20

26. geranyltranstransferase
   geranyl diphosphate + isopentenyl diphosphate → farnesyl diphosphate + diphosphate  (cytoplasm)
   Genes: ERG20

27. isopentenyl-diphosphate D-isomerase
   isopentenyl diphosphate ⇌ prenyl diphosphate(3-)  (cytoplasm)
   Genes: IDI1

28. mevalonate kinase (ctp)
   (R)-mevalonate + CTP → (R)-5-phosphomevalonic acid + CDP + H+  (cytoplasm)
   Genes: ERG12

29. mevalonate kinase (gtp)
   (R)-mevalonate + GTP → (R)-5-phosphomevalonic acid + GDP + H+  (cytoplasm)
   Genes: ERG12

30. mevalonate kinase (UTP)
   (R)-mevalonate + UTP → (R)-5-phosphomevalonic acid + H+ + UDP  (cytoplasm)
   Genes: ERG12

31. hydroxymethylglutaryl CoA synthase
   acetoacetyl-CoA + acetyl-CoA + H2O → 3-hydroxy-3-methylglutaryl-CoA + CoA + H+  (cytoplasm)
   Genes: ERG13

Subsystem: Terpenoid backbone biosynthesis